One subsystem of The Consensus Genome-Scale Metabolic Model of Yeast (hongzhonglu/digital_cell_course), a genome-scale metabolic model of Saccharomyces cerevisiae S288C: 25 reactions and 10 genes.

1. acetyl-CoA ACP transacylase
   acetyl-CoA + ACP1 <=> acetyl-ACP + CoA  (mitochondrion)
   Genes: ACP1
   Evidence: PMID 15387819
   KEGG R01624; MetaNetX MNXR95376

2. acetyl-CoA carboxylase, reaction, EC 6.3.4.14
   acetyl-CoA + ATP + bicarbonate => ADP + H+ + malonyl-CoA + phosphate  (cytoplasm)
   Genes: BPL1 and ACC1
   KEGG R00742; MetaNetX MNXR95219

3. fatty-acyl-CoA synthase (n-C16:0CoA), EC 2.3.1.86
   acetyl-CoA + 21 H+ + 7 malonyl-CoA + 14 NADPH => 7 CO2 + 7 CoA + 7 H2O + 14 NADP(+) + palmitoyl-CoA  (cytoplasm)
   Genes: FAS1 and FAS2
   Evidence: PMID 22345606

4. fatty-acyl-CoA synthase (n-C18:0CoA), EC 2.3.1.86
   acetyl-CoA + 24 H+ + 8 malonyl-CoA + 16 NADPH => 8 CO2 + 8 CoA + 8 H2O + 16 NADP(+) + stearoyl-CoA  (cytoplasm)
   Genes: FAS1 and FAS2
   Evidence: PMID 22345606

5. fatty-acid--CoA ligase (tetradecanoate), EC 6.2.1.3
   ATP + CoA + myristate <=> AMP + diphosphate + myristoyl-CoA  (peroxisome)
   Genes: FAA2
   MetaNetX MNXR126663

6. fatty-acid--CoA ligase (dodecanoate), ER membrane, EC 6.2.1.3
   CoA + ATP + laurate <=> lauroyl-CoA + AMP + diphosphate  (endoplasmic reticulum membrane)
   Genes: FAA1
   Evidence: PMID 22345606
   MetaNetX MNXR120051

7. fatty-acid--CoA ligase (tetradecanoate), ER membrane, EC 6.2.1.3
   CoA + ATP + myristate <=> myristoyl-CoA + AMP + diphosphate  (endoplasmic reticulum membrane)
   Genes: FAA4 or FAA1
   Evidence: PMID 22345606
   MetaNetX MNXR126663

8. fatty-acid--CoA ligase (hexadecanoate), ER membrane, EC 6.2.1.3
   CoA + ATP + palmitate <=> palmitoyl-CoA + AMP + diphosphate  (endoplasmic reticulum membrane)
   Genes: FAA4 or FAA1
   Evidence: PMID 22345606
   KEGG R01280; MetaNetX MNXR99153

9. fatty-acid--CoA ligase (hexadecenoate), ER membrane, EC 6.2.1.3
   CoA + ATP + palmitoleate <=> palmitoleoyl-CoA(4-) + AMP + diphosphate  (endoplasmic reticulum membrane)
   Genes: FAA4 or FAA1
   Evidence: PMID 22345606
   MetaNetX MNXR126667

10. fatty-acid--CoA ligase (octadecanoate), ER membrane, EC 6.2.1.3
   CoA + ATP + stearate <=> stearoyl-CoA + AMP + diphosphate  (endoplasmic reticulum membrane)
   Genes: FAA4 or FAA1
   Evidence: PMID 22345606
   MetaNetX MNXR99164

11. fatty-acid--CoA ligase (octadecenoate), ER membrane, EC 6.2.1.3
   CoA + ATP + oleate <=> oleoyl-CoA + AMP + diphosphate  (endoplasmic reticulum membrane)
   Genes: FAA4 or FAA1
   Evidence: PMID 22345606
   MetaNetX MNXR122919

12. fatty-acid--CoA ligase (dodecanoate), lipid particle, EC 6.2.1.3
   CoA + ATP + laurate <=> diphosphate + AMP + lauroyl-CoA  (lipid particle)
   Genes: FAA1
   Evidence: PMID 22345606
   MetaNetX MNXR120051

13. fatty-acid--CoA ligase (tetradecanoate), lipid particle, EC 6.2.1.3
   CoA + ATP + myristate <=> diphosphate + AMP + myristoyl-CoA  (lipid particle)
   Genes: FAA4 or FAA1
   Evidence: PMID 22345606
   MetaNetX MNXR126663

14. fatty-acid--CoA ligase (hexadecanoate), lipid particle, EC 6.2.1.3
   CoA + ATP + palmitate <=> diphosphate + AMP + palmitoyl-CoA  (lipid particle)
   Genes: FAA4 or FAA1
   Evidence: PMID 22345606
   KEGG R01280; MetaNetX MNXR99153

15. fatty-acid--CoA ligase (hexadecenoate), lipid particle, EC 6.2.1.3
   CoA + ATP + palmitoleate <=> diphosphate + AMP + palmitoleoyl-CoA(4-)  (lipid particle)
   Genes: FAA4 or FAA1
   Evidence: PMID 22345606
   MetaNetX MNXR126667

16. fatty-acid--CoA ligase (octadecanoate), lipid particle, EC 6.2.1.3
   CoA + ATP + stearate <=> diphosphate + AMP + stearoyl-CoA  (lipid particle)
   Genes: FAA4 or FAA1
   Evidence: PMID 22345606
   MetaNetX MNXR99164

17. fatty-acid--CoA ligase (octadecenoate), lipid particle, EC 6.2.1.3
   CoA + ATP + oleate <=> diphosphate + AMP + oleoyl-CoA  (lipid particle)
   Genes: FAA4 or FAA1
   Evidence: PMID 22345606
   MetaNetX MNXR122919

18. fatty-acid--CoA ligase (octadecanoate), peroxisome, EC 6.2.1.3
   ATP + CoA + stearate <=> AMP + diphosphate + stearoyl-CoA  (peroxisome)
   Genes: FAA2
   Evidence: PMID 22345606
   MetaNetX MNXR99164

19. fatty-acid--CoA ligase (behenate), ER membrane
   CoA + ATP + behenate <=> docosanoyl-CoA + AMP + diphosphate  (endoplasmic reticulum membrane)
   Genes: FAT1
   Evidence: PMID 22345606

20. fatty-acid--CoA ligase (lignoceric acid), ER membrane
   CoA + ATP + lignoceric acid <=> tetracosanoyl-CoA + AMP + diphosphate  (endoplasmic reticulum membrane)
   Genes: FAT1
   Evidence: PMID 22345606
   MetaNetX MNXR126665

21. fatty-acid--CoA ligase (cerotic acid), ER membrane
   CoA + ATP + cerotic acid <=> hexacosanoyl-CoA + AMP + diphosphate  (endoplasmic reticulum membrane)
   Genes: FAT1
   Evidence: PMID 22345606
   MetaNetX MNXR128076

22. fatty-acid--CoA ligase (behenate), lipid particle
   CoA + ATP + behenate <=> diphosphate + AMP + docosanoyl-CoA  (lipid particle)
   Genes: FAT1
   Evidence: PMID 22345606

23. fatty-acid--CoA ligase (lignoceric acid), lipid particle
   CoA + ATP + lignoceric acid <=> diphosphate + AMP + tetracosanoyl-CoA  (lipid particle)
   Genes: FAT1
   Evidence: PMID 22345606
   MetaNetX MNXR126665

24. fatty-acid--CoA ligase (cerotic acid), lipid particle
   CoA + ATP + cerotic acid <=> diphosphate + AMP + hexacosanoyl-CoA  (lipid particle)
   Genes: FAT1
   Evidence: PMID 22345606
   MetaNetX MNXR128076

25. long-chain-fatty-acid---CoA ligase, EC 6.2.1.3
   ATP + CoA + (9Z,12Z)-octadecadienoate => AMP + diphosphate + trans-2,cis-9-octadecadienoyl-CoA  (cytoplasm)
   Genes: FAA1 or FAA2 or FAA4 or FAA3
   MetaNetX MNXR99175
   Note: metabolites observed in metabolomics data (PR #156)

Subsystem: Fatty acid biosynthesis